One subsystem of Pseudomonas_E_yamanorum_MAG_02_testmultiplegenomes (TheMEMOLab/SalmonMicrobialGenomeAtlas_SMGA), a genome-scale metabolic model of an organism or community that the file does not name: 9 reactions and 13 genes.

1. 5-Hydroxyisourate amidohydrolase
   5-Hydroxyisourate + H2O <-> 5-Hydroxy-2-oxo-4-ureido-2,5-dihydro-1H-imidazole-5-carboxylate + H+  (cytosol)
   Genes: Pseudomonas_E_yamanorum_MAG_02__testmultiplegenomes.RAST.CDS.1029

2. Adenosine Deaminase, EC 3.5.4.4
   Adenosine + H2O + H+ -> Inosine + Ammonium  (cytosol)
   Genes: Pseudomonas_E_yamanorum_MAG_02__testmultiplegenomes.RAST.CDS.922

3. Allantoate amidinohydrolase
   allantoate + H2O <-> (-)-Ureidoglycolate + Urea  (cytosol)
   Genes: Pseudomonas_E_yamanorum_MAG_02__testmultiplegenomes.RAST.CDS.4698

4. Ap5A hydrolase, EC 3.6.1.61
   P1,P5-Bis(5-adenosyl) pentaphosphate + H2O -> ADP + ATP + 2 H+  (cytosol)
   Genes: Pseudomonas_E_yamanorum_MAG_02__testmultiplegenomes.RAST.CDS.107

5. Guanine Deaminase, EC 3.5.4.3
   Guanine + H2O + H+ -> Ammonium + Xanthine  (cytosol)
   Genes: Pseudomonas_E_yamanorum_MAG_02__testmultiplegenomes.RAST.CDS.2534 or Pseudomonas_E_yamanorum_MAG_02__testmultiplegenomes.RAST.CDS.690

6. Xanthine phosphoribosyltransferase, reversible
   Diphosphate + Xanthosine 5-phosphate <-> 5-Phospho-alpha-D-ribose 1-diphosphate + Xanthine  (cytosol)
   Genes: Pseudomonas_E_yamanorum_MAG_02__testmultiplegenomes.RAST.CDS.928

7. Xanthine:NAD+ Oxidoreductase
   H2O + NAD+ + Xanthine -> H+ + NADH + Urate  (cytosol)
   Genes: Pseudomonas_E_yamanorum_MAG_02__testmultiplegenomes.RAST.CDS.1366 and (Pseudomonas_E_yamanorum_MAG_02__testmultiplegenomes.RAST.CDS.1365 or Pseudomonas_E_yamanorum_MAG_02__testmultiplegenomes.RAST.CDS.2605) and Pseudomonas_E_yamanorum_MAG_02__testmultiplegenomes.RAST.CDS.1366

8. 5-Nucleotidase (IMP), EC 3.1.3.5, 3.1.3.99
   H2O + IMP -> Inosine + phosphate  (cytosol)
   Genes: Pseudomonas_E_yamanorum_MAG_02__testmultiplegenomes.RAST.CDS.4962 or Pseudomonas_E_yamanorum_MAG_02__testmultiplegenomes.RAST.CDS.2823 or Pseudomonas_E_yamanorum_MAG_02__testmultiplegenomes.RAST.CDS.4962

9. Guanosine 5-Triphosphate Pyrophosphohydrolase
   GTP + H2O -> GMP + H+ + Diphosphate  (cytosol)
   Genes: Pseudomonas_E_yamanorum_MAG_02__testmultiplegenomes.RAST.CDS.151

Genes: Pseudomonas_E_yamanorum_MAG_02__testmultiplegenomes.RAST.CDS.1029, Pseudomonas_E_yamanorum_MAG_02__testmultiplegenomes.RAST.CDS.922, Pseudomonas_E_yamanorum_MAG_02__testmultiplegenomes.RAST.CDS.4698, Pseudomonas_E_yamanorum_MAG_02__testmultiplegenomes.RAST.CDS.107, Pseudomonas_E_yamanorum_MAG_02__testmultiplegenomes.RAST.CDS.2534, Pseudomonas_E_yamanorum_MAG_02__testmultiplegenomes.RAST.CDS.690, Pseudomonas_E_yamanorum_MAG_02__testmultiplegenomes.RAST.CDS.4962, Pseudomonas_E_yamanorum_MAG_02__testmultiplegenomes.RAST.CDS.2823, Pseudomonas_E_yamanorum_MAG_02__testmultiplegenomes.RAST.CDS.928, Pseudomonas_E_yamanorum_MAG_02__testmultiplegenomes.RAST.CDS.151, Pseudomonas_E_yamanorum_MAG_02__testmultiplegenomes.RAST.CDS.1366, Pseudomonas_E_yamanorum_MAG_02__testmultiplegenomes.RAST.CDS.1365, Pseudomonas_E_yamanorum_MAG_02__testmultiplegenomes.RAST.CDS.2605

Subsystem: Purine catabolism